Organism: Bos taurus
Category: Metabolic

## Summary
A triglyceride (TG, triacylglycerol, TAG, or triacylglyceride) is an ester derived from glycerol and three fatty acids. Triglycerides are the main constituents of body fat in humans and other animals, as well as vegetable fat. They are also present in the blood to enable the bidirectional transference of adipose fat and blood glucose from the liver, and are a major component of human skin oils (Wikipedia). De novo biosynthesis of triglycerides is also known as the phosphatidic acid pathway, and it is mainly associated with the liver and adipose tissue. All membrane-localized enzymes are coloured dark green in the image. First, dihydroxyacetone phosphate (or glycerone phosphate) from glycolysis is used by the cytosolic enzyme glycerol-3-phosphate dehydrogenase [NAD(+)] to synthesize sn-glycerol 3-phosphate. Second, the mitochondrial outer membrane enzyme glycerol-3-phosphate acyltransferase esterifies an acyl-group to the sn-1 position of sn-glycerol 3-phosphate to form 1-acyl-sn-glycerol 3-phosphate (lysophosphatidic acid or LPA). The next three steps are localized to the endoplasmic reticulum membrane. The enzyme 1-acyl-sn-glycerol-3-phosphate acyltransferase converts LPA into phosphatidic acid (1,2-diacyl-sn-glycerol 3-phosphate) by esterifying an acyl-group to the sn-2 position of the glycerol backbone. Next, magnesium-dependent phosphatidate phosphatase catalyzes the conversion of phosphatidic acid into diacylglycerol. Last, the enzyme diacylglycerol O-acyltransferase synthesizes triacylglycerol from diacylglycerol and a fatty acyl-CoA.

## Reactions and transport
1. NADH + Dihydroxyacetone phosphate + Hydrogen Ion => NAD + Glycerol 3-phosphate; catalysed by Glycerol-3-phosphate dehydrogenase [NAD(+)], cytoplasmic (GPD1)
2. Nonadecanoyl-CoA + Glycerol 3-phosphate => Coenzyme A + LPA(19:0/0:0); catalysed by Dihydroxyacetone phosphate acyltransferase (GNPAT)
3. Transport: LPA(19:0/0:0) [Mitochondrial Outer Membrane] => LPA(19:0/0:0) [Endoplasmic Reticulum Membrane]
4. Anteisopentacosanoyl-CoA + LPA(19:0/0:0) => Coenzyme A + PA(19:0/a-25:0); catalysed by 1-acyl-sn-glycerol-3-phosphate acyltransferase alpha (AGPAT1)
5. Water + PA(19:0/a-25:0) => DG(19:0/a-25:0/0:0) + Phosphate; catalysed by Lipin 1 (LPIN1)
6. DG(19:0/a-25:0/0:0) + Isononadecanoyl-CoA => Coenzyme A + TG(19:0/a-25:0/i-19:0); catalysed by Diacylglycerol O-acyltransferase 1 (DGAT1)

## Linked pathways
Glycolysis via Dihydroxyacetone phosphate

## Proteins
Glycerol-3-phosphate dehydrogenase [NAD(+)], cytoplasmic (GPD1, Q5EA88); Dihydroxyacetone phosphate acyltransferase (GNPAT, A4IF87); Lipin 1 (LPIN1, E1BPE8); Diacylglycerol O-acyltransferase 1 (DGAT1, Q8MK44); 1-acyl-sn-glycerol-3-phosphate acyltransferase alpha (AGPAT1, Q95JH2)

## Metabolites
Anteisopentacosanoyl-CoA; Coenzyme A; DG(19:0/a-25:0/0:0); Dihydroxyacetone phosphate; Glycerol 3-phosphate; Hydrogen Ion; Isononadecanoyl-CoA; LPA(19:0/0:0); NAD; NADH; Nonadecanoyl-CoA; PA(19:0/a-25:0); Phosphate; TG(19:0/a-25:0/i-19:0); Water

Pathway: De Novo Triacylglycerol Biosynthesis TG(19:0/a-25:0/i-19:0) (SMP0109012, PW110055)